Lactobacillus kunkeei strain LAko (Tjmoutinho/Lactobacillus): Pentose and glucuronate interconversions
Organism: Apilactobacillus kunkeei
4 reactions and 5 genes.
The model file names no subsystems; reactions are grouped by the subsystem or pathway that their identifiers have in BiGG, VMH, KEGG or MetaCyc, so a group may be only a fragment of its pathway.

reaction | equation | compartment | EC | gene rule | PMID
rxn01044_c: D-xylose aldose-ketose-isomerase | Xylose <=> D-Lyxulose | cytosol | 5.3.1.5 | 148814_._8_._peg_._147 | -
rxn00213_c: UTP:alpha-D-glucose-1-phosphate uridylyltransferase | UTP + Glucose-1-phosphate <=> PPi + UDP-glucose | cytosol | 2.7.7.9 | 148814_._8_._peg_._408 | -
rxn01291_c: L-Arabitol:NADP+ 1-oxidoreductase | NADP + L-Lyxitol <=> NADPH + H+ + L-Arabinose | cytosol | 1.1.1.21 | 148814_._8_._peg_._1144 or 148814_._8_._peg_._186 | -
rxn01308_c: L-xylulose 1-phosphate glycolaldehyde-lyase (glycerone-phosphate-forming) | L-Xylulose 1-phosphate <=> Glycerone-phosphate + Glycolaldehyde | cytosol | 4.1.2.19 | 148814_._8_._peg_._194 | -

Genes: 148814_._8_._peg_._147, 148814_._8_._peg_._408, 148814_._8_._peg_._1144, 148814_._8_._peg_._186, 148814_._8_._peg_._194